One subsystem of Path2Models BMID000000142557, a genome-scale metabolic model of Chlamydia psittaci WC: 9 reactions and 8 genes.
The model assigns no subsystems; reactions are grouped by the KEGG pathway of their KEGG reaction, so a group may be only a fragment of its pathway. Arrows are two-way because the pipeline did not curate directions.

- ATP + L-aspartate(1-) <-> 4-phosphonato-L-aspartic acid(2-) + ADP in the intracellular. ATP:L-aspartate 4-phosphotransferase (EC 2.7.2.4), encoded by B603_0766.
- H(+) + 4-phosphonato-L-aspartic acid(2-) + NADPH <-> L-aspartate 4-semialdehyde + NADP(+) + phosphate in the intracellular. L-Aspartate-4-semialdehyde:NADP+ oxidoreductase (phosphorylating) (EC 1.2.1.11), encoded by B603_0767.
- pyruvate + L-aspartate 4-semialdehyde <-> H(+) + H2O + (4S)-4-hydroxy-2,3,4,5-tetrahydro-(2S)-dipicolinate in the intracellular. L-aspartate-4-semialdehyde hydro-lyase [adding pyruvate and cyclizing; (2S,4S)-4-hydroxy-2,3,4,5-tetrahydrodipicolinate-forming] (EC 4.3.3.-, 4.3.3.7), encoded by B603_0765.
- H(+) + NADPH + (S)-2,3-dihydrodipicolinate <-> (S)-2,3,4,5-tetrahydrodipicolinate(2-) + NADP(+) in the intracellular. 2,3,4,5-Tetrahydrodipicolinate:NADP+ oxidoreductase (EC 1.3.1.26), encoded by B603_0768.
- H(+) + H2O + (S)-2,3,4,5-tetrahydrodipicolinate(2-) + L-glutamate <-> 2-oxoglutarate + (2S,6S)-2,6-diaminopimelic acid dizwitterion in the intracellular. LL-2,6-diaminoheptanedioate:2-oxoglutarate aminotransferase (EC 2.6.1.83), encoded by B603_0278.
- (2S,6S)-2,6-diaminopimelic acid dizwitterion <-> meso-2,6-diaminopimelic acid dizwitterion in the intracellular. LL-2,6-Diaminoheptanedioate 2-epimerase (EC 5.1.1.7), encoded by B603_0255.
- H(+) + UDP-N-acetylmuramoyl-L-alanyl-D-gamma-glutamyl-meso-2,6-diaminoheptanedioate(4-) + ADP + phosphate <-> ATP + meso-2,6-diaminopimelic acid dizwitterion + UDP-N-acetylmuramoyl-L-alanyl-D-glutamate(4-) in the intracellular. UDP-N-acetylmuramoyl-L-alanyl-D-glutamate:(L)-meso-2,6-diaminoheptanedioate gamma-ligase (ADP-forming) (EC 6.3.2.13), encoded by B603_0413.
- H(+) + NADH(2-) + (S)-2,3-dihydrodipicolinate <-> (S)-2,3,4,5-tetrahydrodipicolinate(2-) + NAD(+) in the intracellular. 2,3,4,5-Tetrahydrodipicolinate:NAD+ oxidoreductase (EC 1.3.1.26), encoded by B603_0768.
- H(+) + UDP-N-acetylmuramoyl-L-alanyl-D-glutamyl-6-carboxy-L-lysyl-D-alanyl-D-alanine + ADP + phosphate <-> UDP-N-acetylmuramoyl-L-alanyl-D-gamma-glutamyl-meso-2,6-diaminoheptanedioate(4-) + ATP + D-alanyl-D-alanine in the intracellular. UDP-N-acetylmuramoyl-L-alanyl-D-glutamyl-meso-2,6-diaminoheptanedioate:D-alanyl-D-alanine ligase(ADP-forming) (EC 6.3.2.10, 6.3.2.15), encoded by B603_0927.

Subsystem: Lysine biosynthesis